# Cardiolipin Biosynthesis CL(i-14:0/a-17:0/a-17:0/a-13:0) (SMP0061519, PW062471)

Organism: Homo sapiens
Category: Metabolite Pathway / Disease

## Summary
Cardiolipin (CL) is an important component of the inner mitochondrial membrane where it constitutes about 20% of the total lipid composition. It is essential for the optimal function of numerous enzymes that are involved in mitochondrial energy metabolism. (Wikipedia) Cardiolipin biosynthesis occurs mainly in the mitochondria, but there also exists an alternative synthesis route for CDP-diacylglycerol that takes place in the endoplasmic reticulum. This second route may supplement this pathway. All membrane-localized enzymes are coloured dark green in the image. First, dihydroxyacetone phosphate (or glycerone phosphate) from glycolysis is used by the cytosolic enzyme glycerol-3-phosphate dehydrogenase [NAD(+)] to synthesize sn-glycerol 3-phosphate. Second, the mitochondrial outer membrane enzyme glycerol-3-phosphate acyltransferase esterifies an acyl-group to the sn-1 position of sn-glycerol 3-phosphate to form 1-acyl-sn-glycerol 3-phosphate (lysophosphatidic acid or LPA). Third, the enzyme 1-acyl-sn-glycerol-3-phosphate acyltransferase converts LPA into phosphatidic acid (PA or 1,2-diacyl-sn-glycerol 3-phosphate) by esterifying an acyl-group to the sn-2 position of the glycerol backbone. PA is then transferred to the inner mitochondrial membrane to continue cardiolipin synthesis. Fourth, magnesium-dependent phosphatidate cytidylyltransferase catalyzes the conversion of PA into CDP-diacylglycerol. Fifth, CDP-diacylglycerol--glycerol-3-phosphate 3-phosphatidyltransferase synthesizes phosphatidylglycerophosphate (PGP). Sixth, phosphatidylglycerophosphatase and protein-tyrosine phosphatase dephosphorylates PGP to form phosphatidylglycerol (PG). Last, cardiolipin synthase catalyzes the synthesis of cardiolipin by transferring a phosphatidyl group from a second CDP-diacylglycerol to PG. It requires a divalent metal cation cofactor. Newly synthesized cardiolipins undergo remodeling, a process carried out by the enzyme tafazzin. A mutated tafazzin gene disrupts this post-synthetic remodeling and causes Barth syndrome (BTHS), an X-linked human disease (PMID: 16973164). BTHS patients seem to lack acyl specificity and consequently, many potential cardiolipin species can exist (PMID: 16226238).

## Steps
1. NADH + Dihydroxyacetone phosphate + Hydrogen Ion => NAD + Glycerol 3-phosphate; catalyst: Glycerol-3-phosphate dehydrogenase [NAD(+)], cytoplasmic (GPD1)
2. Isotetradecanoyl-CoA + Glycerol 3-phosphate => Coenzyme A + LPA(i-14:0/0:0); catalyst: Glycerol-3-phosphate acyltransferase 1, mitochondrial (GPAM)
3. LPA(i-14:0/0:0) + Anteisoheptadecanoyl-CoA => Coenzyme A + PA(i-14:0/a-17:0); catalyst: 1-acyl-sn-glycerol-3-phosphate acyltransferase epsilon (AGPAT5)
4. PA(i-14:0/a-17:0) + Cytidine triphosphate => CDP-DG(i-14:0/a-17:0) + Pyrophosphate; catalyst: Phosphatidate cytidylyltransferase 2 (CDS2); EC 2.7.7.41
5. CDP-DG(i-14:0/a-17:0) + Glycerol 3-phosphate => Cytidine monophosphate + PGP(i-14:0/a-17:0); catalyst: CDP-diacylglycerol--glycerol-3-phosphate 3-phosphatidyltransferase, mitochondrial (PGS1); EC 2.7.8.5
6. Water + PGP(i-14:0/a-17:0) => PG(i-14:0/a-17:0) + Phosphate; catalyst: Phosphatidylglycerophosphatase and protein-tyrosine phosphatase 1 (PTPMT1)
7. PG(i-14:0/a-17:0) + CDP-DG(a-17:0/a-13:0) => Cytidine monophosphate + CL(i-14:0/a-17:0/a-17:0/a-13:0); catalyst: Cardiolipin synthase (CRLS1)

## Linked pathways
Glycolysis via Dihydroxyacetone phosphate

## Proteins
Phosphatidate cytidylyltransferase 2 (CDS2, O95674); Cardiolipin synthase (CRLS1, Q9UJA2); CDP-diacylglycerol--glycerol-3-phosphate 3-phosphatidyltransferase, mitochondrial (PGS1, Q32NB8); Glycerol-3-phosphate acyltransferase 1, mitochondrial (GPAM, Q9HCL2); Glycerol-3-phosphate dehydrogenase [NAD(+)], cytoplasmic (GPD1, P21695); Phosphatidylglycerophosphatase and protein-tyrosine phosphatase 1 (PTPMT1, Q8WUK0); 1-acyl-sn-glycerol-3-phosphate acyltransferase epsilon (AGPAT5, Q9NUQ2)

## Metabolites
Anteisoheptadecanoyl-CoA; CDP-DG(a-17:0/a-13:0); CDP-DG(i-14:0/a-17:0); CL(i-14:0/a-17:0/a-17:0/a-13:0); Coenzyme A; Cytidine monophosphate; Cytidine triphosphate; Dihydroxyacetone phosphate; Glycerol 3-phosphate; Hydrogen Ion; Isotetradecanoyl-CoA; LPA(i-14:0/0:0); NAD; NADH; PA(i-14:0/a-17:0); PG(i-14:0/a-17:0); PGP(i-14:0/a-17:0); Phosphate; Pyrophosphate; Water

## References
PMID 16678169, PMID 21173190, PMID 22409430, PMID 18238778, PMID 16460752, PMID 24549054, PMID 7772607, PMID 14702039, PMID 17974005